One subsystem of AGORA2 Escherichia coli STEC EH250, a genome-scale metabolic model of Escherichia coli STEC EH250, version 2.01: 10 reactions and 13 genes.

- L-alanine <-> D-alanine in the cytosol. Alanine Racemase (EC 5.1.1.1), encoded by 754087.3.1512.peg or 754087.3.4735.peg.
- 2 D-alanine + ATP -> ADP + D-Alanyl-D-alanine + H+ + phosphate in the cytosol. D-alanine--D-alanine ligase (EC 6.3.2.4), no gene assigned.
- D-alanine + FAD + H2O -> FADH2 + Ammonium + Pyruvate in the cytosol. D-Amino acid dehydrogenase (EC 1.4.99.1), encoded by ECSTECEH250_RS16680.
- N(omega)-(L-Arginino)succinate <-> L-arginine + Fumarate in the cytosol. Argininosuccinate Lyase (EC 4.3.2.1), encoded by 754087.3.1470_25.peg or 754087.3.4646_26.peg.
- L-aspartate + ATP + L-citrulline -> AMP + N(omega)-(L-Arginino)succinate + H+ + Diphosphate in the cytosol. Argininosuccinate Synthase (EC 6.3.4.5), encoded by 754087.3.3808_23.peg.
- L-aspartate + ATP + L-glutamine + H2O -> AMP + L-asparagine + L-glutamate + H+ + Diphosphate in the cytosol. Asparagine Synthase (Glutamine-Hydrolysing) (EC 6.3.5.4), encoded by 754087.3.735_11.peg.
- L-asparagine + H2O -> L-aspartate + Ammonium in the cytosol. L-Asparagine Amidohydrolase / Cyanoamino Acid Metabolism / Nitrogen Metabolism Ec:3.5.1.1 Ec:3.5.1.38, encoded by 754087.3.2227_16.peg or 754087.3.3463_15.peg.
- L-aspartate + ATP + Ammonium -> AMP + L-asparagine + H+ + Diphosphate in the cytosol. asparagine synthetase (EC 6.3.1.1), encoded by 754087.3.4435.peg.
- L-aspartate -> Fumarate + Ammonium in the cytosol. L-aspartase (EC 4.3.1.1), encoded by ECSTECEH250_RS00680.
- 2-Oxoglutarate + L-aspartate <-> L-glutamate + Oxaloacetate in the cytosol. Aspartate Transaminase (EC 2.6.1.1), encoded by 754087.3.1075.peg or 754087.3.5131.peg.

Subsystem: Alanine and aspartate metabolism